574093.3 (emmamglass/PATHGENN): Sulfur metabolism
Organism: Streptococcus pneumoniae AP200
3 reactions and 4 genes.
The model file names no subsystems; reactions are grouped by the subsystem or pathway that their identifiers have in BiGG, VMH, KEGG or MetaCyc, so a group may be only a fragment of its pathway.
Gene identifiers with a prefix, such as roc:HF520_08895, appear to be sequence matches in KEGG and can belong to other species.

reaction | equation | compartment | EC | gene rule | PMID
3'-Phospho-5'-Adenylyl Sulfate 3'-Phosphohydrolase | 3-phosphoadenylylsulfate + H2O => APS + Phosphate | cytosol | 3.1.3.7 | roc:HF520_08895 or spn:SP_1298 | -
thiosulfate:cyanide sulfurtranserase | HCN + H2S2O3 <=> Thiocyanate + H+ + Sulfite | cytosol | 2.8.1.1 | frc:KX01_414 | -
alkanesulfonate, reduced-FMN:oxygen oxidoreductase | Alkanesulfonate + O2 + FMNH2 <=> H2O + FMN + Sulfite + RCHO | cytosol | 1.14.14.5 | pam:PANA_1376 | -

Genes: roc:HF520_08895, spn:SP_1298, frc:KX01_414, pam:PANA_1376